A KEGG organism pathway
Organism: Burkholderia sp. PAMC 28687 (Prokaryotes > Bacteria > Betaproteobacteria > Burkholderia)
Derived from the reference map by orthology, which does not show that the pathway is active here.

## Interactions and regulation (reference wiring, genes placed by orthology)
UDPMurNAc(oyl-L-Ala-D-gamma-Glu-L-Lys-D-Ala-D-Ala) inhibits AX768_21540 [ampR].
AX768_21540 [ampR] represses expression of ampC.
AX768_10715 [nagZ] indirectly inhibits AX768_21540 [ampR].
AX768_29585 [ompU] activates beta-Lactam antibiotics.
beta-Lactam antibiotics inhibits AX768_06135 [mrcA]/AX768_14050 [mrcA], AX768_13225 [ftsI]/AX768_27330 [ftsI]/AX768_29720 [ftsI] and the complex of AX768_02680 [acrB] group (AX768_02680 [acrB], AX768_03955 [acrB], AX768_19990 [acrB], AX768_21145 [acrB], AX768_27525 [acrB]) + AX768_02675 [acrA] group (AX768_02675 [acrA], AX768_03960 [acrA], AX768_19995 [acrA], AX768_21140 [acrA], AX768_27520 [acrA]) + AX768_03475 [tolC] group (AX768_03475 [tolC], AX768_03825 [tolC], AX768_08795 [oprM], AX768_21135 [oprM], AX768_22615 [oprM]).
beta-Lactam antibiotics indirectly activates oppB group (oppB, oppD, AX768_25135 [oppA], AX768_26860 [oppA], AX768_26850 [oppC], AX768_26840 [oppF]).
oppB group indirectly activates AX768_10715 [nagZ].
ampC inhibits beta-Lactam antibiotics.
AX768_21545 [penP] inhibits beta-Lactam antibiotics.

## Genes
AX768_29585: porin [K08720]
AX768_10715: beta-hexosaminidase [K01207; EC 3.2.1.52]
AX768_21540: LysR family transcriptional regulator [K17850]
ampC (AX768_19290): class C beta-lactamase [K01467; EC 3.5.2.6]
AX768_25135: peptide ABC transporter substrate-binding protein [K15580]
AX768_26860: peptide ABC transporter substrate-binding protein [K15580]
oppB (AX768_26855): oligopeptide transporter permease [K15581]
AX768_26850: peptide ABC transporter permease [K15582]
oppD (AX768_26845): oligopeptide transporter ATP-binding component [K15583]
AX768_26840: peptide ABC transporter ATP-binding protein [K10823]
AX768_21545: class A beta-lactamase [K17836; EC 3.5.2.6]
AX768_02675: efflux transporter periplasmic adaptor subunit [K03585]
AX768_03960: hypothetical protein [K03585]
AX768_19995: efflux transporter periplasmic adaptor subunit [K03585]
AX768_21140: efflux transporter periplasmic adaptor subunit [K03585]
AX768_27520: efflux transporter periplasmic adaptor subunit [K03585]
AX768_02680: multidrug transporter [K18138]
AX768_03955: nodulation protein NolG [K18138]
AX768_19990: transporter [K18138]
AX768_21145: RND transporter [K18138]
AX768_27525: RND transporter [K18138]
AX768_08795: MarR family transcriptional regulator [K18139]
AX768_21135: RND transporter [K18139]
AX768_22615: RND transporter [K18139]
AX768_03475: channel protein TolC [K12340]
AX768_03825: RND transporter [K12340]
AX768_06135: penicillin-binding protein [K05366; EC 2.4.99.28, 3.4.16.4]
AX768_14050: penicillin-binding protein [K05366; EC 2.4.99.28, 3.4.16.4]
AX768_13225: cell division protein [K03587; EC 3.4.16.4]
AX768_27330: cell division protein [K03587; EC 3.4.16.4]
AX768_29720: cell division protein [K03587; EC 3.4.16.4]

This pathway is beta-Lactam resistance - Burkholderia sp. PAMC 28687.
KEGG pathway bui01501
Class: Human Diseases > Drug resistance: antimicrobial

The beta-lactam antibiotics are the most widely used group of antibiotics, which exert their effect by interfering with the structural crosslinking of peptidoglycans in bacterial cell walls. Over the past decades, a rapid increase in the number of beta-lactam-resistant clinical isolates is observed. Bacterial resistance to beta-lactam antibiotics can be achieved by any of the following strategies: producing inactivating enzymes called beta-lactamases, altering the beta-lactam targets of penicillin-binding proteins (PBPs), reducing transport of beta-lactams into the periplasmic space via changes in porins, and using the mechanisms for exclusion of beta-lactams by way of efflux pumps. Resistance may result from intrinsic properties of organisms, through gene mutations, and through plasmid- and transposon-specified genes.
